One subsystem of AGORA 1.03 Listeria monocytogenes 4a L99, a genome-scale metabolic model of Listeria monocytogenes 4a L99: 16 reactions and 25 genes.

1. acetaldehyde dehydrogenase (acetylating), EC 1.2.1.10
   acetaldehyde + CoA + NAD+ ⇌ Acetyl-CoA + H+ + NADH  (cytosol)
   Genes: 565047.3.peg.1717

2. Acetyl-CoA:carbon-dioxide ligase (ADP-forming)
   Acetyl-CoA + Carboxybiotin-carboxyl-carrier protein → Holocarboxylase (biotin covalent bound to Lys residue of apoC) + Malonyl-CoA  (cytosol)
   Genes: 565047.3.peg.1652 and 565047.3.peg.1651

3. Pyruvate-flavodoxin oxidoreductase (EC 1.2.7.-)
   Acetyl-CoA + CO2 + Reduced ferredoxin ⇌ CoA + Oxidized ferredoxin + H+ + pyruvate  (cytosol)
   Genes: 565047.3.peg.848

4. L-Lactate dehydrogenase, reversible
   2 Ferricytochrome c + (S)-lactate ⇌ 2 Ferrocytochrome C + 2 H+ + pyruvate  (cytosol)
   Genes: 565047.3.peg.227 or 565047.3.peg.1612 or 565047.3.peg.1746

5. pyruvate formate lyase, EC 2.3.1.54
   CoA + pyruvate → Acetyl-CoA + Formate  (cytosol)
   Genes: (565047.3.peg.2000 or 565047.3.peg.1484) or 565047.3.peg.1485

6. phosphotransacetylase, EC 2.3.1.8
   Acetyl-CoA + phosphate ⇌ Acetyl phosphate + CoA  (cytosol)
   Genes: 565047.3.peg.2193

7. acetate kinase, EC 2.7.2.1, 2.7.2.15
   acetate + ATP ⇌ Acetyl phosphate + ADP  (cytosol)
   Genes: 565047.3.peg.1660

8. pyruvate oxidase
   H2O + pyruvate + Ubiquinone-8 → acetate + CO2 + Ubiquinol-8  (cytosol)
   Genes: 565047.3.peg.749

9. alcohol dehydrogenase (glycerol), EC 1.1.1.21, 1.1.1.72
   D-Glyceraldehyde + H+ + NADH ⇌ Glycerol + NAD+  (cytosol)
   Genes: 565047.3.peg.1717 or 565047.3.peg.788 or 565047.3.peg.1168

10. alcohol dehydrogenase (butanol), EC 1.1.1, 1.1.1.-
   butanol + NAD+ ⇌ Butanal + H+ + NADH  (cytosol)
   Genes: 565047.3.peg.576

11. Dihydroxyacetone phosphotransferase, EC 2.7.1.121
   glycerone + Phosphoenolpyruvate → Dihydroxyacetone phosphate + pyruvate  (cytosol)
   Genes: (565047.3.peg.368 or 565047.3.peg.2796) or (565047.3.peg.2797 or 565047.3.peg.372) or (565047.3.peg.2795 or 565047.3.peg.369) or (565047.3.peg.2797 or 565047.3.peg.372)

12. Methylglyoxal Synthase, EC 4.2.3.3
   Dihydroxyacetone phosphate → methylglyoxal + phosphate  (cytosol)
   Genes: 565047.3.peg.1989

13. Lactoylglutathione Lyase, EC 4.4.1.5
   Reduced glutathione + methylglyoxal → (R)-S-lactoylglutathionate(1-)  (cytosol)
   Genes: 565047.3.peg.2258

14. Hydroxyacylglutathione Hydrolase, EC 3.1.2.6
   H2O + (R)-S-lactoylglutathionate(1-) → Reduced glutathione + H+ + (R)-lactate  (cytosol)
   Genes: 565047.3.peg.2257

15. L-Lactate dehydrogenase (ubiquinone), EC 1.1.2.3
   (S)-lactate + Ubiquinone-8 → pyruvate + Ubiquinol-8  (cytosol)
   Genes: 565047.3.peg.227 or 565047.3.peg.1612 or 565047.3.peg.1746

16. L-Lactate dehydrogenase (menaquinone), EC 1.1.2.3
   (S)-lactate + Menaquinone 8 → Menaquinol 8 + pyruvate  (cytosol)
   Genes: 565047.3.peg.227 or 565047.3.peg.1612 or 565047.3.peg.1746

Subsystem: Pyruvate metabolism